Path2Models BMID000000140468: Reactions with no subsystem (part 1 of 6)
Organism: Shigella sonnei (strain Ss046)
928 reactions and 686 genes.

reaction | equation | compartment | EC | gene rule | PMID
MNXR17316_i: R07462 | C15814 <-> C15815 | intracellular | 2.7.7.73 | SSON_4165 | -
MNXR17319_i: R07465 | 2-iminoacetate + C15815 + L-tyrosine zwitterion <-> 4-methyl-5-(2-phosphonatooxyethyl)thiazole(2-) | intracellular | - | SSON_4163 | -
MNXR17318_i: R07464 | 4-methyl-5-(2-phosphonatooxyethyl)thiazole(2-) <-> C15815 + 1-deoxy-D-xylulose 5-phosphate(2-) + L-tyrosine zwitterion | intracellular | - | SSON_4163 or SSON_4162 | -
MNXR24802_i | 2-iminoacetate + 1-deoxy-D-xylulose 5-phosphate(2-) + a thiocarboxy-adenylated-[ThiS-Protein] <-> a ThiS sulfur-carrier protein + 2 H2O + (R,Z)- 2-(2-carboxy-4-methylthiazol-5(2H)-ylidene)ethyl phosphate | intracellular | 2.8.1.10 | MetaCyc_GJJF_4158_MONOMER | -
MNXR24017_i | diphosphate(3-) + a carboxy-adenylated-[ThiS sulfur-carrier protein] <-> a ThiS sulfur-carrier protein + ATP | intracellular | 2.7.7.73 | - | -
MNXR62641_i | 2 H(+) + 2-Methyl-4-amino-5-hydroxymethylpyrimidine diphosphate + (R,Z)- 2-(2-carboxy-4-methylthiazol-5(2H)-ylidene)ethyl phosphate <-> diphosphate(3-) + CO(2) + thiamine(1+) monophosphate(2-) | intracellular | 2.5.1.3 | MetaCyc_GJJF_4161_MONOMER | -
MNXR4132_i: pyruvate:NAD+ 2-oxidoreductase (CoA-acetylating) | CoA + pyruvate + NAD(+) <-> NADH(2-) + CO(2) + acetyl-CoA(4-) | intracellular | 1.2.1.-, 1.2.1.51, 1.2.4.1, 1.8.1.4, 2.3.1.12 | SSON_0122 or SSON_0123 or SSON_0124 or SSON_0805 or SSON_0904 or SSON_3271 or MetaCyc_GJJF_121_MONOMER or MetaCyc_GJJF_854_MONOMER | -
MNXR48676_i: Acetyl-CoA:carbon-dioxide ligase (ADP-forming) | acetyl-CoA(4-) + Carboxybiotin-carboxyl-carrier protein <-> malonyl-CoA(5-) + Holo-[carboxylase] | intracellular | 6.4.1.2 | SSON_0197 or SSON_2374 or SSON_3396 or SSON_3397 | -
MNXR48675_i: biotin-carboxyl-carrier-protein:carbon-dioxide ligase (ADP-forming) | ATP + bicarbonate + Holo-[carboxylase] <-> Carboxybiotin-carboxyl-carrier protein + ADP + phosphate | intracellular | 6.3.4.14 | SSON_3397 or SSON_0197 or SSON_2374 or SSON_3396 | -
MNXR37180_i | CoA + 1-O-acetylmaltose <-> acetyl-CoA(4-) + beta-maltose | intracellular | 2.3.1.79 | MetaCyc_GJJF_445_MONOMER | -
MNXR39720_i | H2O + alpha-maltotriose <-> beta-maltose + alpha-D-glucose | intracellular | 3.2.1.20 | MetaCyc_GJJF_379_MONOMER | -
MNXR61672_i | starch + H2O <-> glucose + beta-maltose | intracellular | 3.2.1.1 | MetaCyc_GJJF_1979_MONOMER | -
MNXR39730_i | beta-D-glucose + alpha-maltotetraose <-> alpha-maltotriose + beta-maltose | intracellular | 2.4.1.25 | MetaCyc_GJJF_3543_MONOMER | -
MNXR62566_i | linear maltodextrin + alpha-D-glucose <-> linear maltodextrin + beta-maltose | intracellular | 2.4.1.25 | MetaCyc_GJJF_3543_MONOMER | -
MNXR59286_i: 1,4-alpha-D-Glucan:orthophosphate alpha-D-glucosyltransferase | linear maltodextrin + phosphate <-> linear maltodextrin + alpha-D-glucose 1-phosphate(2-) | intracellular | 2.4.1.1 | MetaCyc_GJJF_3544_MONOMER or MetaCyc_GJJF_3663_MONOMER | -
MNXR63885_i | phosphate + alpha-D-glucose <-> alpha-D-glucose 1-phosphate(2-) + alpha-D-glucose | intracellular | 2.4.1.1 | MetaCyc_GJJF_3544_MONOMER or MetaCyc_GJJF_3663_MONOMER | -
MNXR62020_i | H2O + alpha-D-glucose <-> alpha-D-glucose + alpha-D-glucose | intracellular | 3.2.1.20 | MetaCyc_GJJF_379_MONOMER | -
MNXR61970_i | alpha-D-glucose <-> glycogen | intracellular | 2.4.1.18 | MetaCyc_GJJF_3667_MONOMER | -
MNXR37145_i | alpha-maltotetraose + alpha-D-glucose 1-phosphate(2-) <-> glycogen + phosphate | intracellular | 2.4.1.1 | MetaCyc_GJJF_3544_MONOMER or MetaCyc_GJJF_3663_MONOMER | -
MNXR22897_i | glycogen <-> a glucosylated glycogenin | intracellular | 2.4.1.18 | - | -
MNXR61973_i | limit dextrin + alpha-D-glucose 1-phosphate(2-) <-> glycogen + phosphate | intracellular | 2.4.1.1 | MetaCyc_GJJF_3544_MONOMER or MetaCyc_GJJF_3663_MONOMER | -
MNXR63373_i | alpha-D-glucose <-> starch | intracellular | 2.4.1.18 | MetaCyc_GJJF_3667_MONOMER | -
MNXR22478_i | starch + H2O <-> a large-branched glucan | intracellular | 3.2.1.1 | MetaCyc_GJJF_1979_MONOMER | -
MNXR61972_i | ADP + alpha-D-glucose <-> ADP-D-glucose + alpha-D-glucose | intracellular | 2.4.1.21 | MetaCyc_GJJF_3664_MONOMER | -
MNXR61869_i | H2O + alpha-D-glucose <-> alpha-maltopentaose + alpha-D-glucose | intracellular | 3.2.1.1 | MetaCyc_GJJF_1979_MONOMER | -
MNXR13851_i | beta-D-glucose + alpha-D-glucose <-> alpha,alpha-trehalose + H2O | intracellular | 3.2.1.28 | MetaCyc_GJJF_3562_MONOMER | -
MNXR61734_i | H2O + alpha-D-glucose <-> alpha-maltohexaose + alpha-D-glucose | intracellular | 3.2.1.1, 3.2.1.98 | MetaCyc_GJJF_1979_MONOMER | -
MNXR22483_i | a long-linear glucan + alpha-D-glucose <-> a short glucan | intracellular | 2.4.1.25 | MetaCyc_GJJF_3543_MONOMER | -
MNXR22480_i | H2O + a long-linear glucan <-> a short glucan | intracellular | 3.2.1.1 | MetaCyc_GJJF_1979_MONOMER | -
MNXR39737_i | alpha-maltotriose + alpha-D-glucose 1-phosphate(2-) <-> alpha-maltotetraose + phosphate | intracellular | 2.4.1.1 | MetaCyc_GJJF_3544_MONOMER or MetaCyc_GJJF_3663_MONOMER | -
MNXR63884_i | H2O + limit dextrin <-> alpha-maltotetraose + a debranched limit dextrin | intracellular | 3.2.1.33 | MetaCyc_GJJF_3666_MONOMER | -
MNXR37839_i | alpha-D-glucose 1-phosphate(2-) <-> a debranched limit dextrin + phosphate | intracellular | 2.4.1.1 | MetaCyc_GJJF_3544_MONOMER or MetaCyc_GJJF_3663_MONOMER | -
MNXR19762_i | beta-D-glucose + a debranched limit dextrin <-> a limit dextrin with short branches + H2O | intracellular | 3.2.1.33 | - | -
MNXR63669_i | limit dextrin <-> a limit dextrin with short branches | intracellular | 2.4.1.25 | MetaCyc_GJJF_3543_MONOMER | -
MNXR37560_i | a linear malto-oligosaccharide + phosphate <-> a linear malto-oligosaccharide + alpha-D-glucose 1-phosphate(2-) | intracellular | 2.4.1.1 | MetaCyc_GJJF_3544_MONOMER or MetaCyc_GJJF_3663_MONOMER | -
MNXR37629_i | a long-linear glucan + phosphate <-> a long-linear glucan + alpha-D-glucose 1-phosphate(2-) | intracellular | 2.4.1.1 | MetaCyc_GJJF_3544_MONOMER or MetaCyc_GJJF_3663_MONOMER | -
MNXR37313_i | beta-D-glucose 1-phosphate(2-) <-> alpha-D-glucose 1-phosphate(2-) | intracellular | - | - | -
MNXR33042_i: D-Glucose-1-phosphate phosphohydrolase | H2O + alpha-D-glucose 1-phosphate(2-) <-> D-glucopyranose + phosphate | intracellular | 3.1.3.10 | MetaCyc_GJJF_1009_MONOMER | -
MNXR61962_i | D-glucopyranose <-> keto-D-fructose | intracellular | 5.3.1.5 | MetaCyc_GJJF_3815_MONOMER | -
MNXR37417_i | H(+) + ADP + beta-D-fructofuranose 6-phosphate(2-) <-> keto-D-fructose + ATP | intracellular | 2.7.1.4 | MetaCyc_GJJF_371_MONOMER | -
MNXR24215_i | H2O + D-fructofuranose 1-phosphate(2-) <-> keto-D-fructose + phosphate | intracellular | 3.1.3.- | MetaCyc_GJJF_2829_MONOMER | -
MNXR62592_i | alpha-maltotriose + glucan <-> D-glucopyranose + glucan | intracellular | 2.4.1.25 | MetaCyc_GJJF_3543_MONOMER | -
MNXR22346_i | H2O + 3-[(3aS,4S,5R,7aS)-5-hydroxy-7a-methyl-1-oxo-octahydro-1H-inden-4-yl]-3-oxopropanoyl-CoA <-> H(+) + 3-[(3aS,4S,5R,7aS)-5-hydroxy-7a-methyl-1-oxo-octahydro-1H-indene-4-carboxylate + acetyl-CoA(4-) | intracellular | 3.1.2.- | - | -
MNXR35737_i: Acyl-CoA:beta-D-galactoside 6-acetyltransferase | CoA + 6-O-acetyl-beta-D-galactoside <-> acetyl-CoA(4-) + a beta-D-galactoside | intracellular | 2.3.1.18 | MetaCyc_GJJF_4052_MONOMER | -
MNXR61701_i | H2O + a beta-D-galactoside <-> beta-D-galactose + a non galactosylated galactose acceptor | intracellular | 3.2.1.23 | MetaCyc_GJJF_298_MONOMER | -
MNXR8754_i | beta-D-galactose <-> alpha-D-galactose | intracellular | 5.1.3.3, 5.1.3.- | MetaCyc_GJJF_705_MONOMER | -
MNXR20373_i | H(+) + alpha-D-galactose 1-phosphate(2-) + ADP <-> ATP + alpha-D-galactose | intracellular | 2.7.1.6 | MetaCyc_GJJF_706_MONOMER | -
MNXR21524_i | stachyose + H2O <-> alpha-D-galactose + raffinose | intracellular | 3.2.1.22 | MetaCyc_GJJF_4289_MONOMER | -
MNXR20123_i | H2O + beta-melibiose <-> beta-D-glucose + alpha-D-galactose | intracellular | 3.2.1.22 | MetaCyc_GJJF_4289_MONOMER | -
MNXR61961_i | beta-D-glucose + L-glutamine residue <-> an ubiquinol + D-glucono-1,5-lactone | intracellular | 1.1.5.2 | MetaCyc_GJJF_131_MONOMER | -
MNXR63907_i | 8 H(+) + 2 H2O + 2 L-glutamine residue <-> 8 H(+) + 2 an ubiquinol + dioxygen | intracellular | 1.10.3.10 | MetaCyc_GJJF_411_MONOMER or MetaCyc_GJJF_412_MONOMER or MetaCyc_GJJF_413_MONOMER or MetaCyc_GJJF_414_MONOMER | -
MNXR63912_i | H(+) + NADH(2-) + L-glutamine residue <-> an ubiquinol + NAD(+) | intracellular | 1.6.5.3, 1.6.5.9 | MetaCyc_GJJF_2331_MONOMER | -
MNXR64189_i | succinate(2-) + L-glutamine residue <-> an ubiquinol + fumarate(2-) | intracellular | 1.3.5.1 | MetaCyc_GJJF_669_MONOMER or MetaCyc_GJJF_670_MONOMER | -
MNXR63940_i | nitrite + H2O + L-glutamine residue <-> an ubiquinol + nitrate | intracellular | 1.7.99.4 | MetaCyc_GJJF_1946_MONOMER or MetaCyc_GJJF_1947_MONOMER or MetaCyc_GJJF_1948_MONOMER or MetaCyc_GJJF_2258_MONOMER or MetaCyc_GJJF_2260_MONOMER | -
MNXR62045_i | 5 H(+) + NADH(2-) + L-glutamine residue <-> 4 H(+) + an ubiquinol + NAD(+) | intracellular | 1.6.5.3 | MetaCyc_GJJF_2331_MONOMER or MetaCyc_GJJF_2329_MONOMER or MetaCyc_GJJF_2330_MONOMER or MetaCyc_GJJF_2332_MONOMER or MetaCyc_GJJF_2333_MONOMER or MetaCyc_GJJF_2334_MONOMER or MetaCyc_GJJF_2335_MONOMER or MetaCyc_GJJF_2336_MONOMER or MetaCyc_GJJF_2338_MONOMER or MetaCyc_GJJF_2340_MONOMER or MetaCyc_GJJF_2341_MONOMER | -
MNXR21696_i | H(+) + an ubiquinol + S-adenosyl-L-homocysteine <-> S-adenosyl-L-methionine + a demethylated ubiquinol | intracellular | 2.1.1.64 | MetaCyc_GJJF_2286_MONOMER | -
MNXR64212_i | H(+) + S-adenosyl-L-homocysteine + a tRNA containing 5-methyluridine54 <-> S-adenosyl-L-methionine + a tRNA uridine54 | intracellular | 2.1.1.35 | MetaCyc_GJJF_4133_MONOMER | -
MNXR24120_i | 2 H(+) + an epoxyqueuosine34 in tRNA + adenine + L-methionine zwitterion <-> a 7-aminomethyl-7-deazaguanosine34 in tRNA + S-adenosyl-L-methionine | intracellular | 2.4.99.17 | MetaCyc_GJJF_381_MONOMER | -
MNXR63854_i | 7-ammoniomethyl-7-deazaguanine + a guanine34 in tRNA <-> a 7-aminomethyl-7-deazaguanosine34 in tRNA + guanine | intracellular | 2.4.2.29 | MetaCyc_GJJF_382_MONOMER | -
MNXR62085_i | H(+) + queuine + a guanine34 in tRNA <-> guanine + queuosine at position 34 of a tRNA | intracellular | 2.4.2.29 | MetaCyc_GJJF_382_MONOMER | -
MNXR49556_i | an epoxyqueuosine34 in tRNA <-> queuosine at position 34 of a tRNA | intracellular | - | MetaCyc_GJJF_4346_MONOMER | -
MNXR24172_i | H2O + guanosine <-> aldehydo-D-ribose + guanine | intracellular | 3.2.2.1 | - | -
MNXR62118_i | H(+) + ADP + D-ribose 5-phosphate <-> aldehydo-D-ribose + ATP | intracellular | 2.7.1.15 | MetaCyc_GJJF_3917_MONOMER | -
MNXR6175_i | H2O + uridine <-> uracil + aldehydo-D-ribose | intracellular | 3.2.2.3 | MetaCyc_GJJF_2214_MONOMER | -
MNXR22786_i | H(+) + ribose-1-arsenate + dihydrolipoate <-> lipoate + aldehydo-D-ribose + arsenite(1-) | intracellular | - | MetaCyc_GJJF_3733_MONOMER | -
MNXR24255_i | beta-D-ribose <-> aldehydo-D-ribose | intracellular | - | - | -
MNXR20082_i | H2O + adenosine <-> adenine + aldehydo-D-ribose | intracellular | 3.2.2.7 | MetaCyc_GJJF_35_MONOMER | -
MNXR5507_i | H2O + cytidine <-> aldehydo-D-ribose + cytosine | intracellular | 3.2.2.- | - | -
MNXR55961_i: ATP:3'-dephospho-CoA 5-triphosphoribosyltransferase | adenine + 2'-(5''-triphosphoribosyl)-3'-dephospho-CoA <-> ATP + 3'-dephospho-CoA(2-) | intracellular | 2.7.8.25 | MetaCyc_GJJF_564_MONOMER | -
MNXR21667_i | 5'-chloro-5'-deoxyadenosine + phosphate <-> 5-chloro-5-deoxyribose 1-phosphate + adenine | intracellular | 2.4.2.1 | MetaCyc_GJJF_4530_MONOMER | -
MNXR21687_i | 5'-deoxy-5'-fluoroadenosine + phosphate <-> 5-fluoro-5-deoxy-D-ribose-1-phosphate + adenine | intracellular | 2.4.2.1 | MetaCyc_GJJF_4530_MONOMER | -
MNXR21688_i | 5-fluoro-5-deoxy-D-ribose-1-phosphate <-> 5-fluoro-5-deoxy-d-ribulose-1-phosphate | intracellular | 5.3.1.- | - | -
MNXR21689_i | fluoroacetaldehyde + glycerone phosphate <-> 5-fluoro-5-deoxy-d-ribulose-1-phosphate | intracellular | - | - | -
MNXR24028_i | H2O + arsenite(1-) + an oxidized glutaredoxin <-> a reduced glutaredoxin + arsenate(2-) | intracellular | 1.20.4.1 | MetaCyc_GJJF_3733_MONOMER | -
MNXR20655_i | 2 glutathione + an oxidized glutaredoxin <-> glutathione disulfide(2-) + a reduced glutaredoxin | intracellular | 1.8.4.- | - | -
MNXR62674_i | 3 H(+) + selenous acid + AMP + glutathione disulfide(2-) <-> 2 H(+) + adenosine 5'-phosphoselenate + 2 glutathione | intracellular | 1.8.4.9 | - | -
MNXR59599_i: S-(2-Hydroxyacyl)glutathione hydrolase | H2O + S-(2-hydroxyacyl)glutathione <-> glutathione + 2-hydroxy carboxylate | intracellular | 3.1.2.6 | MetaCyc_GJJF_225_MONOMER | -
MNXR23095_i | glutathione + intracellular S0 <-> S-sulfanylglutathionate(1-) | intracellular | - | - | -
MNXR37333_i | 2 H(+) + 2 S-sulfanylglutathionate(1-) <-> bisorganyltrisulfane + hydrogen sulfide | intracellular | - | - | -
MNXR37478_i | a DsrC protein with an intramolecular disulfide bond + hydrogen sulfide <-> [DsrC] persulfide | intracellular | - | - | -
MNXR21810_i | a DsrEFH complex + [DsrC] persulfide <-> [DsrEFH complex] persulfide + a DsrC sulfur carrier protein | intracellular | - | - | -
MNXR37480_i | a DsrEFH complex + a perthiol <-> [DsrEFH complex] persulfide + holo-[acyl-carrier protein] | intracellular | - | - | -
MNXR37414_i | H(+) + a pimelyl-[acp] + L-alanine zwitterion <-> 8-amino-7-oxononanoic acid zwitterion + CO(2) + holo-[acyl-carrier protein] | intracellular | 2.3.1.47 | MetaCyc_GJJF_752_MONOMER | -
MNXR38093_i | H(+) + UDP-2,3-bis(3-hydroxytetradecanoyl)-D-glucosamine(2-) + holo-[acyl-carrier protein] <-> UDP-3-O-[(3R)-3-hydroxytetradecanoyl]-D-glucosamine(1-) + an (3R)-3-hydroxymyristoyl-[acp] | intracellular | 2.3.1.191 | MetaCyc_GJJF_190_MONOMER | -
MNXR23878_i | H(+) + NADPH + a 3-oxo-myristoyl-[acp] <-> NADP(+) + an (3R)-3-hydroxymyristoyl-[acp] | intracellular | 1.1.1.100 | - | -
MNXR23879_i | H2O + a trans tetradec-2-enoyl-[acp] <-> an (3R)-3-hydroxymyristoyl-[acp] | intracellular | 4.2.1.59 | MetaCyc_GJJF_191_MONOMER | -
MNXR38095_i | UDP-N-acetyl-alpha-D-glucosamine(2-) + an (3R)-3-hydroxymyristoyl-[acp] <-> UDP-3-O-[(3R)-3-hydroxytetradecanoyl]-N-acetyl-alpha-D-glucosamine + holo-[acyl-carrier protein] | intracellular | 2.3.1.129 | MetaCyc_GJJF_192_MONOMER | -
MNXR37884_i | CO(2) + a 3-oxo-myristoyl-[acp] + holo-[acyl-carrier protein] <-> a dodecanoyl-[acp] + a malonyl-[acp] | intracellular | 2.3.1.41 | MetaCyc_GJJF_1108_MONOMER or MetaCyc_GJJF_1112_MONOMER or MetaCyc_GJJF_2377_MONOMER | -
MNXR37881_i | CO(2) + a 3-oxo-octanoyl-[acp] + holo-[acyl-carrier protein] <-> a malonyl-[acp] + a hexanoyl-[acp] | intracellular | 2.3.1.41 | MetaCyc_GJJF_1108_MONOMER or MetaCyc_GJJF_1112_MONOMER or MetaCyc_GJJF_2377_MONOMER | -
MNXR24531_i | CoA + CO(2) + a 3-oxo-behenoyl-[acp] <-> icosanoyl-CoA(4-) + a malonyl-[acp] | intracellular | 2.3.1.41 | MetaCyc_GJJF_1108_MONOMER or MetaCyc_GJJF_1112_MONOMER or MetaCyc_GJJF_2377_MONOMER | -
MNXR37882_i | CO(2) + a 3-oxo-decanoyl-[acp] + holo-[acyl-carrier protein] <-> an octanoyl-[acp] + a malonyl-[acp] | intracellular | 2.3.1.41 | MetaCyc_GJJF_1108_MONOMER or MetaCyc_GJJF_1112_MONOMER or MetaCyc_GJJF_2377_MONOMER | -
MNXR63794_i | H(+) + an octanoyl-[acp] + malonyl-CoA <-> CoA + CO(2) + a 3-oxo-decanoyl-[acp] | intracellular | 2.3.1.41 | MetaCyc_GJJF_1108_MONOMER or MetaCyc_GJJF_1112_MONOMER or MetaCyc_GJJF_2377_MONOMER | -
MNXR23871_i | H(+) + NADPH + a 3-oxo-decanoyl-[acp] <-> NADP(+) + an (R)-3-hydroxydecanoyl-[acp] | intracellular | 1.1.1.100 | - | -
MNXR20342_i | H2O + a trans-Δ2-decenoyl-[acp] <-> an (R)-3-hydroxydecanoyl-[acp] | intracellular | 4.2.1.59 | - | -
MNXR19616_i | H(+) + NADPH + a 3-oxoacyl-[acp] <-> NADP(+) + a (3R)-3-hydroxyacyl-[acyl-carrier protein] | intracellular | 1.1.1.100 | MetaCyc_GJJF_1110_MONOMER | -
MNXR19611_i | H2O + a trans-2-enoyl-[acyl-carrier protein] <-> a (3R)-3-hydroxyacyl-[acyl-carrier protein] | intracellular | 4.2.1.59 | - | -
MNXR21510_i | H(+) + a 3-oxo-pimelyl-[acp] methyl ester + NADPH <-> a 3R-hydroxypimelyl-[acp] methyl ester + NADP(+) | intracellular | 1.1.1.100 | - | -
MNXR21511_i | a 3R-hydroxypimelyl-[acp] methyl ester <-> an enoylpimelyl-[acp] methyl ester + H2O | intracellular | 4.2.1.59 | - | -
MNXR21512_i | H(+) + an enoylpimelyl-[acp] methyl ester + NADPH <-> a pimelyl-[acp] methyl ester + NADP(+) | intracellular | 1.3.1.10 | MetaCyc_GJJF_1848_MONOMER | -
MNXR21513_i | H(+) + a pimelyl-[acp] + methanol <-> a pimelyl-[acp] methyl ester + H2O | intracellular | 3.1.1.85 | - | -
MNXR64040_i | H(+) + a cis,cis-delta7,19-3-oxo-C38:2-[acp] + NADPH <-> a cis,cis-delta7,19-3-hydroxyC38:2-[acp] + NADP(+) | intracellular | 1.1.1.100 | MetaCyc_GJJF_1110_MONOMER | -
MNXR64074_i | H(+) + a cis,cis-delta21,39-3-oxo-C58:2-[acp] + NADPH <-> a cis,cis-delta21,39-3-hydroxyC58:2-[acp] + NADP(+) | intracellular | 1.1.1.100 | MetaCyc_GJJF_1110_MONOMER | -
MNXR3850_i: nitric oxide, NADPH2:oxygen oxidoreductase | H(+) + 2 nitrate + NADP(+) <-> 2 nitric oxide + 2 dioxygen + NADPH | intracellular | 1.14.12.17 | MetaCyc_GJJF_2630_MONOMER | -
MNXR62051_i | H2O + nitric oxide + ferricytochrome c <-> 2 H(+) + nitrite + a reduced c-type cytochrome | intracellular | 1.7.2.1 | - | -
MNXR61914_i | 2 H2O + 4 ferricytochrome c <-> 4 a reduced c-type cytochrome + dioxygen | intracellular | 1.9.3.1 | MetaCyc_GJJF_2493_MONOMER | -
MNXR62554_i | H2O + 2 ferricytochrome c + dinitrogen <-> 2 H(+) + 2 a reduced c-type cytochrome + dinitrogen oxide | intracellular | 1.7.2.4 | - | -
MNXR63083_i | 3 H(+) + a reduced c-type cytochrome + nitric oxide <-> ferricytochrome c + hydroxylamine | intracellular | 1.7.2.- | - | -
MNXR61999_i | (S)-lactate + 2 ferricytochrome c <-> 2 a reduced c-type cytochrome + pyruvate | intracellular | 1.1.2.3 | MetaCyc_GJJF_3795_MONOMER | -
MNXR61915_i | 2 H2O + 2 ferricytochrome c <-> 2 a reduced c-type cytochrome + hydrogen peroxide | intracellular | 1.11.1.5 | MetaCyc_GJJF_3563_MONOMER | -
MNXR61471_i | 7 H(+) + nitrite + 6 a reduced c-type cytochrome <-> NH4(+) + 2 H2O + 6 ferricytochrome c | intracellular | 1.7.2.2 | MetaCyc_GJJF_4246_MONOMER | -
MNXR61449_i | 2 a reduced c-type cytochrome + L-glutamine residue <-> an ubiquinol + 2 ferricytochrome c | intracellular | 1.10.2.2 | - | -
MNXR62271_i | ethanol + L-glutamine residue <-> an ubiquinol + acetaldehyde | intracellular | 1.1.5.5 | MetaCyc_GJJF_334_MONOMER or MetaCyc_GJJF_1935_MONOMER | -
MNXR63900_i | L-glutamine residue + sn-glycerol 3-phosphate(2-) <-> an ubiquinol + glycerone phosphate | intracellular | 1.1.5.3 | MetaCyc_GJJF_2300_MONOMER | -
MNXR63948_i | (S)-dihydroorotate + L-glutamine residue <-> an ubiquinol + orotate | intracellular | 1.3.5.2, 1.3.99.11 | MetaCyc_GJJF_946_MONOMER | -
MNXR62394_i | H2O + pyruvate + L-glutamine residue <-> CO(2) + an ubiquinol + acetate | intracellular | 1.2.5.1 | MetaCyc_GJJF_121_MONOMER or MetaCyc_GJJF_854_MONOMER | -
MNXR63906_i | 4 H(+) + 2 H2O + 2 L-glutamine residue <-> 4 H(+) + 2 an ubiquinol + dioxygen | intracellular | 1.10.3.- | MetaCyc_GJJF_682_MONOMER | -
MNXR62587_i | 5 H(+) + 2 H2O + 2 L-glutamine residue <-> 5 H(+) + 2 an ubiquinol + dioxygen | intracellular | 1.10.3.10, 1.10.3.11 | MetaCyc_GJJF_682_MONOMER | -
MNXR63548_i | H(+) + H2O + (3,4-dihydroxyphenyl)acetate + FAD <-> H(+) + FADH2 + dioxygen + 4-hydroxyphenylacetate | intracellular | 1.14.14.9 | MetaCyc_GJJF_4484_MONOMER | -
MNXR23444_i | H(+) + NADH(2-) + FMNH2 + dioxygen <-> 5,6-dimethylbenzimidazole + D-erythrose 4-phosphate(2-) + unknown + NAD(+) | intracellular | 1.14.99.40 | - | -
MNXR24134_i | selenophosphate + tRNA containing 5-methylaminomethyl-2-thiouridylate <-> tRNA containing 5-methylaminomethyl-2-selenouridine + unknown | intracellular | - | MetaCyc_GJJF_485_MONOMER | -
MNXR595_i: 2-Oxoglutarate dehydrogenase complex | CoA + 2-oxoglutarate + NAD(+) <-> NADH(2-) + CO(2) + succinyl-CoA(5-) | intracellular | 1.2.1.52, 1.2.4.2, 1.8.1.4, 2.3.1.61 | SSON_0124 or SSON_0677 or SSON_0678 | -
MNXR48458_i: 2-oxoglutarate:[dihydrolipoyllysine-residue succinyltransferase]-lipoyllysine 2-oxidoreductase (decarboxylating, acceptor-succinylating) | 2 H(+) + 2-oxoglutarate + Enzyme N6-(lipoyl)lysine <-> CO(2) + [Dihydrolipoyllysine-residue succinyltransferase] S-succinyldihydrolipoyllysine | intracellular | 1.2.4.2 | SSON_0124 or SSON_0677 or SSON_0678 | -
MNXR55423_i: R09094 | H(+) + formate <-> CO(2) + H2 | intracellular | - | SSON_1648 or SSON_1649 or SSON_1650 or SSON_4061 or SSON_4062 or SSON_4063 or MetaCyc_GJJF_2864_MONOMER or MetaCyc_GJJF_2865_MONOMER | -
MNXR5662_i: RXN-13158.c | NAD(+) + (2R,3S)-3-isopropylmalate(2-) <-> NADH(2-) + CO(2) + 4-methyl-2-oxopentanoate | intracellular | 1.1.1.85 | SSON_0080 or MetaCyc_GJJF_80_MONOMER | -
MNXR22886_i | H(+) + 3-methyl-2-oxobutanoate <-> CO(2) + isobutyraldehyde | intracellular | 4.1.1.72 | - | -
MNXR63156_i | H(+) + NADH(2-) + isobutyryl-CoA <-> CoA + isobutyraldehyde + NAD(+) | intracellular | 1.2.1.10 | MetaCyc_GJJF_329_MONOMER | -
MNXR22890_i | H(+) + NADH(2-) + isobutyraldehyde <-> isobutanol + NAD(+) | intracellular | 1.1.1.1 | MetaCyc_GJJF_334_MONOMER or MetaCyc_GJJF_1935_MONOMER | -
MNXR2968_i: L-Histidinol:NAD+ oxidoreductase | 3 H(+) + 2 NADH(2-) + L-histidine zwitterion <-> L-histidinol(1+) + H2O + 2 NAD(+) | intracellular | 1.1.1.23 | SSON_2091 or MetaCyc_GJJF_2087_MONOMER | -
MNXR64148_i | H2O + fatty aldehyde + NAD(+) <-> 2 H(+) + NADH(2-) + a straight chain 2,3,4-saturated fatty acid | intracellular | 1.2.1.- | - | -
MNXR64149_i | diphosphate(3-) + AMP + a straight chain 2,3,4-saturated fatty acyl CoA <-> CoA + ATP + a straight chain 2,3,4-saturated fatty acid | intracellular | 6.2.1.- | - | -
MNXR23091_i | 2 H2O + L-1-piperideine-6-carboxylate + NAD(+) <-> H(+) + NADH(2-) + L-2-aminoadipate | intracellular | 1.2.1.- | - | -
MNXR64144_i | H2O + fatty aldehyde + NAD(+) <-> 2 H(+) + NADH(2-) + a 2,3,4-saturated fatty acid | intracellular | 1.2.1.- | - | -
MNXR64197_i | H2O + a 2,3,4-saturated fatty acyl CoA <-> H(+) + CoA + a 2,3,4-saturated fatty acid | intracellular | 3.1.2.2 | - | -
MNXR61858_i | diphosphate(3-) + AMP + a 2,3,4-saturated fatty acyl CoA <-> CoA + ATP + a 2,3,4-saturated fatty acid | intracellular | 6.2.1.3 | MetaCyc_GJJF_1352_MONOMER | -
MNXR335_i | H(+) + NADH(2-) + L-ribulose <-> NAD(+) + L-arabinitol | intracellular | 1.1.1.13 | MetaCyc_GJJF_2_MONOMER or MetaCyc_GJJF_4109_MONOMER | -
MNXR62675_i | H(+) + NADH(2-) + propanoyl-CoA <-> CoA + NAD(+) + propanal | intracellular | 1.2.1.- | MetaCyc_GJJF_2067_MONOMER | -
MNXR21503_i | H(+) + NADH(2-) + 3-dehydrocholate <-> isocholate + NAD(+) | intracellular | - | - | -
MNXR21502_i | H(+) + NADH(2-) + 3-dehydrocholate <-> cholate + NAD(+) | intracellular | 1.1.1.- | - | -
MNXR7088_i: 3alpha,7alpha,12alpha-trihydroxy-5beta-cholanate:NADP+ 12-oxidoreductase | H(+) + 3alpha,7alpha-dihydroxy-12-oxo-5beta-cholanate + NADPH <-> cholate + NADP(+) | intracellular | 1.1.1.176 | - | -
MNXR6858_i: 3alpha,7alpha,12alpha-Trihydroxy-5beta-cholanate:NAD+ 7-oxidoreductase | H(+) + NADH(2-) + 3alpha,12alpha-dihydroxy-7-oxo-5beta-cholanate <-> cholate + NAD(+) | intracellular | 1.1.1.159 | MetaCyc_GJJF_1537_MONOMER | -
MNXR37188_i | H(+) + NADH(2-) + keto-D-fructuronate <-> D-mannonate + NAD(+) | intracellular | 1.1.1.57 | MetaCyc_GJJF_4473_MONOMER | -
MNXR56309_i: NADH:acceptor oxidoreductase | H(+) + NADH(2-) + an oxidized electron acceptor <-> AH2 + NAD(+) | intracellular | 1.6.99.3, 1.6.99.5 | MetaCyc_GJJF_2331_MONOMER or MetaCyc_GJJF_2337_MONOMER or MetaCyc_GJJF_2339_MONOMER | -
MNXR56677_i: succinate:acceptor oxidoreductase | AH2 + fumarate(2-) <-> succinate(2-) + an oxidized electron acceptor | intracellular | 1.3.99.1 | SSON_0672 or SSON_0673 or SSON_0674 or SSON_0675 or SSON_4337 or SSON_4338 or SSON_4339 or SSON_4340 or MetaCyc_GJJF_4332_MONOMER or MetaCyc_GJJF_4333_MONOMER or MetaCyc_GJJF_671_MONOMER or MetaCyc_GJJF_672_MONOMER or MetaCyc_GJJF_4334_MONOMER or MetaCyc_GJJF_4335_MONOMER | -
MNXR62680_i | AH2 + (2E)-3-[(3aS,4S,5R,7aS)-5-hydroxy-7a-methyl-1-oxo-octahydro-1H-inden-4-yl]prop-2-enoyl-CoA <-> 5-hydroxy-3-[(3aS,4S,5R,7aS)-7a-methyl-1,5-dioxo-octahydro-1H-inden-4-yl]propanoyl-CoA + an oxidized electron acceptor | intracellular | 1.3.99.- | - | -
MNXR22342_i | H(+) + NADPH + 3-[(3aS,4S,7aS)-7a-methyl-1,5-dioxo-octahydro-1H-inden-4-yl]propanoyl-CoA <-> 5-hydroxy-3-[(3aS,4S,5R,7aS)-7a-methyl-1,5-dioxo-octahydro-1H-inden-4-yl]propanoyl-CoA + NADP(+) | intracellular | 1.1.1.145 | - | -
MNXR64085_i | H(+) + a cis,cis-delta11,29-3-oxo-C48:2-[acp] + NADPH <-> a cis,cis-delta11,29-3-hydroxy C48:2-[acp] + NADP(+) | intracellular | 1.1.1.100 | MetaCyc_GJJF_1110_MONOMER | -
MNXR64091_i | H(+) + a cis,cis-delta19,31-3-oxo-C50:2-[acp] + NADPH <-> a cis,cis-delta19,31-3-hydroxyC50:2-[acp] + NADP(+) | intracellular | 1.1.1.100 | MetaCyc_GJJF_1110_MONOMER | -
MNXR20965_i | H(+) + a 3-oxo-cis-Δ7-tetradecenoyl-[acp] + NADPH <-> a 3R-hydroxy cis Δ7-tetradecenoyl-[acp] + NADP(+) | intracellular | 1.1.1.100 | MetaCyc_GJJF_1110_MONOMER | -
MNXR20966_i | a 3R-hydroxy cis Δ7-tetradecenoyl-[acp] <-> a trans-Δ3-cis-Δ7-tetradecenoyl-[acp] + H2O | intracellular | 4.2.1.59 | - | -
MNXR20967_i | H(+) + a trans-Δ3-cis-Δ7-tetradecenoyl-[acp] + NADPH <-> a cis-Δ7-tetradecenoyl-[acp] + NADP(+) | intracellular | 1.3.1.10 | MetaCyc_GJJF_1848_MONOMER | -
MNXR37316_i | a 3-oxo-cis-Δ9-hexadecenoyl-[acp] + CO(2) + holo-[acyl-carrier protein] <-> a cis-Δ7-tetradecenoyl-[acp] + a malonyl-[acp] | intracellular | 2.3.1.41 | MetaCyc_GJJF_1108_MONOMER or MetaCyc_GJJF_1112_MONOMER or MetaCyc_GJJF_2377_MONOMER | -
MNXR37883_i | CO(2) + a 3-oxo-dodecanoyl-[acp] + holo-[acyl-carrier protein] <-> a decanoyl-[acp] + a malonyl-[acp] | intracellular | 2.3.1.41 | MetaCyc_GJJF_1108_MONOMER or MetaCyc_GJJF_1112_MONOMER or MetaCyc_GJJF_2377_MONOMER | -
MNXR63795_i | H(+) + a decanoyl-[acp] + malonyl-CoA <-> CoA + CO(2) + a 3-oxo-dodecanoyl-[acp] | intracellular | 2.3.1.41 | MetaCyc_GJJF_1108_MONOMER or MetaCyc_GJJF_1112_MONOMER or MetaCyc_GJJF_2377_MONOMER | -
MNXR23874_i | H(+) + NADPH + a 3-oxo-dodecanoyl-[acp] <-> a (R)-3-hydroxydodecanoyl-[acp] + NADP(+) | intracellular | 1.1.1.100 | - | -
MNXR23875_i | H2O + a trans dodec-2-enoyl-[acp] <-> a (R)-3-hydroxydodecanoyl-[acp] | intracellular | 4.2.1.59 | - | -
MNXR23892_i | H(+) + a 3-oxo-cis-vaccenoyl-[acp] + NADPH <-> a (R)-3-hydroxy-cis-vaccenoyl-[acp] + NADP(+) | intracellular | 1.1.1.100 | - | -
MNXR23893_i | a (R)-3-hydroxy-cis-vaccenoyl-[acp] <-> a cis-vaccen-2-enoyl-[acp] + H2O | intracellular | 4.2.1.59 | - | -
MNXR23894_i | H(+) + a cis-vaccen-2-enoyl-[acp] + NADPH <-> a cis-vaccenoyl-[acp] + NADP(+) | intracellular | - | - | -
MNXR37890_i | H(+) + cis-vaccenate + holo-[acyl-carrier protein] <-> a cis-vaccenoyl-[acp] + H2O | intracellular | 3.1.2.14 | - | -
MNXR64031_i | H(+) + a cis,cis-delta13,25-3-oxo-C44:2-[acp] + NADPH <-> a cis,cis-delta13,25-3-hydroxyC44:2-[acp] + NADP(+) | intracellular | 1.1.1.100 | MetaCyc_GJJF_1110_MONOMER | -
MNXR64012_i | H(+) + a cis-delta19-3-oxo-C38:1-[acp] + NADPH <-> a cis-delta19-3-hydroxyC38:1-[acp] + NADP(+) | intracellular | 1.1.1.100 | - | -
MNXR64043_i | H(+) + a cis-delta21-3-oxo-C40:1-[acp] + NADPH <-> a cis-delta21-3-hydroxyC40:1-[acp] + NADP(+) | intracellular | 1.1.1.100 | - | -
MNXR23882_i | H(+) + NADPH + a 3-oxo-palmitoyl-[acp] <-> an (R)-3-hydroxypalmitoyl-[acp] + NADP(+) | intracellular | 1.1.1.100 | - | -
MNXR20008_i | H2O + a trans hexadecenoyl-[acp] <-> an (R)-3-hydroxypalmitoyl-[acp] | intracellular | 4.2.1.59 | - | -
MNXR64021_i | H(+) + a cis-delta11-3-oxo-C30:1-[acp] + NADPH <-> a cis-delta11-3-hydroxyC30:1-[acp] + NADP(+) | intracellular | 1.1.1.100 | - | -
MNXR64035_i | H(+) + a cis-delta9-3-oxo-C28:1-[acp] + NADPH <-> a cis-delta9-3-hydroxyC28:1-[acp] + NADP(+) | intracellular | 1.1.1.100 | - | -
MNXR64079_i | H(+) + a cis,cis-delta17,29-3-oxo-C48:2-[acp] + NADPH <-> a cis,cis-delta17,29-3-hydroxyC48:2-[acp] + NADP(+) | intracellular | 1.1.1.100 | MetaCyc_GJJF_1110_MONOMER | -
MNXR21506_i | H(+) + a 3-oxo-glutaryl-[acp] methyl ester + NADPH <-> a 3R-hydroxyglutaryl-[acp] methyl ester + NADP(+) | intracellular | 1.1.1.100 | - | -
MNXR21507_i | a 3R-hydroxyglutaryl-[acp] methyl ester <-> an enoylglutaryl-[acp] methyl ester + H2O | intracellular | 4.2.1.59 | - | -